Pathway: DNA replication - Lactococcus lactis subsp. cremoris NZ9000
KEGG pathway lln03030
Organism: Lactococcus lactis subsp. cremoris NZ9000 (Prokaryotes > Bacteria > Bacilli > Lactococcus)
Projected from a reference pathway through KEGG orthologs, so not all of it need apply to this organism.
Class: Genetic Information Processing > Replication and repair

A complex network of interacting proteins and enzymes is required for DNA replication. Generally, DNA replication follows a multistep enzymatic pathway. At the DNA replication fork, a DNA helicase (DnaB or MCM complex) precedes the DNA synthetic machinery and unwinds the duplex parental DNA in cooperation with the SSB or RPA. On the leading strand, replication occurs continuously in a 5 to 3 direction, whereas on the lagging strand, DNA replication occurs discontinuously by synthesis and joining of short Okazaki fragments. In prokaryotes, the leading strand replication apparatus consists of a DNA polymerase (pol III core), a sliding clamp (beta), and a clamp loader (gamma delta complex). The DNA primase (DnaG) is needed to form RNA primers. Normally, during replication of the lagging-strand DNA template, an RNA primer is removed either by an RNase H or by the 5 to 3 exonuclease activity of DNA pol I, and the DNA ligase joins the Okazaki fragments. In eukaryotes, three DNA polymerases (alpha, delta, and epsilon) have been identified. DNA primase forms a permanent complex with DNA polymerase alpha. PCNA and RFC function as a clamp and a clamp loader. FEN 1 and RNase H1 remove the RNA from the Okazaki fragments and DNA ligase I joins the DNA.

Genes:
LLNZ_07900: DNA polymerase III, epsilon chain [K02342; EC 2.7.7.7]
dnaE (LLNZ_02500): DNA polymerase III DnaE [K02337; EC 2.7.7.7]
polC (LLNZ_12450): DNA polymerase III PolC [K03763; EC 2.7.7.7]
LLNZ_12805: DNA polymerase III subunits gamma and tau [K02343; EC 2.7.7.7]
LLNZ_02170: DNA polymerase III subunit delta' [K02341; EC 2.7.7.7]
holA (LLNZ_03995): DNA polymerase III subunit delta [K02340; EC 2.7.7.7]
LLNZ_00010: DNA polymerase III subunit beta [K02338; EC 2.7.7.7]
LLNZ_09340: replicative DNA helicase [K02314; EC 5.6.2.3]
dnaG (LLNZ_02690): DNA primase [K02316; EC 2.7.7.101]
LLNZ_02130: single-stranded DNA-binding protein [K03111]
LLNZ_12785: single-stranded DNA-binding protein [K03111]
LLNZ_10960: single-strand binding protein [K03111]
rnhB (LLNZ_06055): ribonuclease HII [K03470; EC 3.1.26.4]
LLNZ_13170: ribonuclease HIII [K03471; EC 3.1.26.4]
LLNZ_12535: DNA polymerase I [K02335; EC 2.7.7.7]
ligA (LLNZ_02300): NAD-dependent DNA ligase LigA [K01972; EC 6.5.1.2]
